# Cardiolipin Biosynthesis CL(14:0/15:0/15:0/28:0) (SMP0007833, PW008691)

Organism: Saccharomyces cerevisiae
Category: Metabolic

## Reactions and transport
1. Hydrogen Ion + Glycerone phosphate + NADPH => NADP + Glycerol 3-phosphate
2. (2E)-Hexadecenoyl-CoA + Glycerol 3-phosphate => Coenzyme A + 1-palmitoylglycerol 3-phosphate; catalysed by Glycerol-3-phosphate O-acyltransferase (GPT2, SCT1)
3. Palmityl-CoA + 1-palmitoylglycerol 3-phosphate => Coenzyme A + PA(14:0/15:0); catalysed by oleoyl-CoA: lysophosphatidate acyltransferase (LOA1, ALE1, TGL4, SLC1, TGL5)
4. Transport: PA(14:0/15:0) [Mitochondrial Outer Membrane] => PA(14:0/15:0) [Inner Membrane]; transporter: Ups1/Mdm35p heterodimer (UPS1, MDM35)
5. Transport: PA(14:0/15:0) [Endoplasmic Reticulum] => PA(14:0/15:0) [Mitochondrial Outer Membrane]; transporter: ERMES COMPLEX (MMM1, MDM12, MDM10, MDM34)
6. Cytidine triphosphate + PA(14:0/15:0) + Hydrogen Ion => CDP-DG(14:0/15:0) + Pyrophosphate; catalysed by Phosphatidate cytidylyltransferase (CDS1, TAM41); EC 2.7.7.41
7. CDP-DG(14:0/15:0) + Glycerol 3-phosphate => Cytidine monophosphate + Hydrogen Ion + PGP(14:0/15:0); catalysed by CDP-diacylglycerol--glycerol-3-phosphate 3-phosphatidyltransferase (PGS1); EC 2.7.8.5
8. Water + PGP(14:0/15:0) => PG(14:0/15:0) + Phosphate; catalysed by Phosphatidylglycerophosphatase GEP4, mitochondrial (GEP4); EC 3.1.3.27
9. CDP-DG(15:0/28:0) + PG(14:0/15:0) => Cytidine monophosphate + Hydrogen Ion + CL(14:0/15:0/15:0/28:0); catalysed by Cardiolipin synthase (CMP-forming) (CRD1); EC 2.7.8.41
10. CL(14:0/15:0/15:0/28:0) => CL(14:0/15:0/15:0/28:0) (the change is not specified)
11. CL(14:0/15:0/15:0/28:0) => 1-MLCL(0:0/14:0/15:0/15:0); catalysed by lipase Cldp1 (CENPK1137D_3078)
12. 1-MLCL(0:0/14:0/15:0/15:0) => 2-MLCL(14:0/15:0/15:0/0:0)
13. 2-MLCL(14:0/15:0/15:0/0:0) => 2-MLCL(14:0/15:0/15:0/0:0) (the change is not specified)
14. 2-MLCL(14:0/15:0/15:0/0:0) => CL(14:0/15:0/15:0/28:0); catalysed by transacylase Taz1p (CENPK1137D_1833)

## Proteins
Glycerol-3-phosphate O-acyltransferase 2 (GPT2, P36148); Glycerol-3-phosphate O-acyltransferase 1 (SCT1, P32784); acyl-CoA:lyso-phospholipid acyltransferase (ALE1, Q08548); Probable 1-acyl-sn-glycerol-3-phosphate acyltransferase (SLC1, P33333); Lipase 4 (TGL4, P36165); Lysophosphatidic acid:oleoyl-CoA acyltransferase 1 (LOA1, Q06508); Lipase 5 (TGL5, Q12043); CDP-diacylglycerol--glycerol-3-phosphate 3-phosphatidyltransferase (PGS1, P25578); Phosphatidate cytidylyltransferase, mitochondrial (TAM41, P53230); Phosphatidylglycerophosphatase GEP4, mitochondrial (GEP4, P38812); Protein UPS1, mitochondrial (UPS1, Q05776); Mitochondrial distribution and morphology protein 34 (MDM34, P53083); Phosphatidate cytidylyltransferase (CDS1, P38221); Mitochondrial distribution and morphology protein 35 (MDM35, O60200); Maintenance of mitochondrial morphology protein 1 (MMM1, P41800); Mitochondrial distribution and morphology protein 10 (MDM10, P18409); Mitochondrial distribution and morphology protein 12 (MDM12, Q92328); Cardiolipin synthase (CMP-forming) (CRD1, Q07560); lipase Cldp1 (CENPK1137D_3078, N1P9W4); transacylase Taz1p (CENPK1137D_1833, N1NWI7)

## Metabolites
(2E)-Hexadecenoyl-CoA; 1-MLCL(0:0/14:0/15:0/15:0); 1-palmitoylglycerol 3-phosphate; 2-MLCL(14:0/15:0/15:0/0:0); CDP-DG(14:0/15:0); CDP-DG(15:0/28:0); CL(14:0/15:0/15:0/28:0); Coenzyme A; Cytidine monophosphate; Cytidine triphosphate; Glycerol 3-phosphate; Glycerone phosphate; Hydrogen Ion; NADP; NADPH; PA(14:0/15:0); PG(14:0/15:0); PGP(14:0/15:0); Palmityl-CoA; Phosphate; Pyrophosphate; Water

## Description
The biosynthesis of cardiolipin (CL) begins in the endoplasmic reticulum. Glycerone phosphate interacts with an NADPH resulting in the release of NADP and glycerol 3-phosphate. Glycerol 3-phosphate reacts with glycerol-3-phosphate O-acyltransferase resulting in the release of 1-acyl-sn-glycerol 3-phosphate (lysophosphatidic acid or LysoPA). The resulting compound reacts with an acyl-CoA via lysophosphatidate acyltransferase, resulting in the release of a phosphatidic acid (PA or 1,2-diacyl-sn-glycerol 3-phosphate). Phosphatidic acid is transported to the mitochondrial outer membrane. Once in, it gets transported into the mitochondrial inner membrane. The phosphatidic acid reacts with cytidine triphosphate through a phosphatidate cytidyltransferase resulting in the release of a CDP-diacylglycerol (CDP-DG). The resulting compound reacts with a glycerol 3-phosphate through a CDP-diacylglycerol-glycerol-3-phosphate 3-phosphatidyltransferase resulting in the release of cytidine monophosphate and phosphatidylglycerophosphate (PGP). PGP reacts with phosphatidylglycerophosphatase GEP4 resulting in the release of phosphatidylglycerol (PG). PG reacts with a CDP-DG through a cardiolipin synthase resulting in the release of CL and cytidine monophosphate. Cardiolipin remodelling begins with the removal of an acyl chain to form 1-monolysocardiolipin (1-MLCL) via the lipase Cld1p. This is followed by the enzyme Taz1p transferring an acyl chain from a phospholipid (e.g. phosphatidylcholine) to reform cardiolipin.